One subsystem of Path2Models BMID000000141229, a genome-scale metabolic model of Xylella fastidiosa (strain M12): 10 reactions and 10 genes.
The model assigns no subsystems; reactions are grouped by the KEGG pathway of their KEGG reaction, so a group may be only a fragment of its pathway. Arrows are two-way because the pipeline did not curate directions.

reaction | equation | compartment | EC | gene rule | PMID
Hydrogen selenide:NADP+ oxidoreductase | 2 H(+) + 3 H2O + 3 NADP(+) + hydrogen selenide <=> 5 H(+) + selenous acid + 3 NADPH | intracellular | 1.8.1.2, 1.8.1.9 | Xfasm12_0791 | -
R09367 | H(+) + selenous acid + 4 glutathione <=> glutathione disulfide(2-) + 3 H2O + selenodiglutathione(2-) | intracellular | - | - | -
L-selenocysteine selenide-lyase (L-alanine-forming) | H(+) + L-alanine zwitterion + an oxidized electron acceptor + hydrogen selenide <=> AH2 + L-selenocysteine zwitterion | intracellular | 4.4.1.16 | Xfasm12_0815 or MetaCyc_GH0D_843_MONOMER | -
O-phosphorylhomoserine:selenocysteine Se-(3-amino-3-carboxypropyl)transferase | H(+) + O-phosphonato-L-homoserine(2-) + L-selenocysteine zwitterion <=> H(+) + L-selenocystathionine + phosphate | intracellular | 2.5.1.-, 2.5.1.48 | Xfasm12_1985 | -
O4-succinyl-L-homoserine:L-selenocysteine Se-(3-amino-3-carboxypropyl)transferase | H(+) + L-selenocystathionine + succinate(2-) <=> L-selenocysteine zwitterion + O-succinyl-L-homoserinate(1-) | intracellular | 2.5.1.48 | Xfasm12_1985 | -
ATP:selenate adenylyltransferase | 2 H(+) + selenic acid + ATP <=> 2 H(+) + diphosphate(3-) + adenosine 5'-phosphoselenate | intracellular | 2.7.7.4 | Xfasm12_0840 or Xfasm12_0841 or MetaCyc_GH0D_868_MONOMER | -
Selenomethionine:tRNAMet ligase (AMP-forming) | diphosphate(3-) + AMP + Sem-tRNA(Met) <=> L-selenomethionine + ATP + tRNA(Met) | intracellular | 6.1.1.10 | Xfasm12_1753 | -
5-methyltetrahydropteroyltri-L-glutamate:L-selenohomocysteine Se-methyltransferase | 5 H(+) + L-selenomethionine + tetrahydropteroyltri-L-glutamate(4-) <=> 5 H(+) + selenohomocysteine + 5-methyltetrahydropteroyltri-L-glutamate(4-) | intracellular | 2.1.1.13, 2.1.1.14 | Xfasm12_1465 or MetaCyc_GH0D_1499_MONOMER | -
Se-methyl-L-selenocysteine methaneselenol-lyase (deaminating; pyruvate-forming) | H2O + Se-methyl-L-selenocysteine zwitterion <=> NH4(+) + pyruvate + methylselenol | intracellular | 4.4.1.16 | Xfasm12_0815 | -
methaneselenol:NADP+ oxidoreductase | 2 H2O + 2 NADP(+) + methylselenol <=> 2 H(+) + Methylselenic acid + 2 NADPH | intracellular | 1.8.1.9 | Xfasm12_0791 | -

Subsystem: Selenocompound metabolism